One subsystem of Model Exported from COBRA Toolbox (hongzhonglu/yeast_GEM_multi_omics_analysis), a genome-scale metabolic model of Saccharomyces cerevisiae S288C: 31 reactions and 8 genes.

1. (1->3)-beta-D-glucan transport
   (1->3)-beta-D-glucan (s_0001) <-> (1->3)-beta-D-glucan (s_0002)  (cytoplasm)

2. choline transport
   choline (s_0511) <-> choline (s_0512)  (cytoplasm)
   Genes: HNM1 [YGL077C] or PNS1 [YOR161C]

3. ATP transport, cytoplasm-cell envelope
   ATP (s_0434) <-> ATP (s_2856)  (cytoplasm)

4. ADP transport, cytoplasm-cell envelope
   ADP (s_0394) <-> ADP (s_3324)  (cytoplasm)

5. H+ transport, cytoplasm-cell envelope
   H+ (s_0794) <-> H+ (s_0793)  (cytoplasm)

6. H2O transport, cytoplasm-cell envelope
   H2O (s_0803) <-> H2O (s_3449)  (cytoplasm)
   Genes: AQY2 [YLL052C] or YLL053C or AQY1 [YPR192W]

7. phosphate transport, cytoplasm-cell envelope
   phosphate (s_1322) <-> phosphate (s_3536)  (cytoplasm)
   Genes: PHO87 [YCR037C] or PHO90 [YJL198W] or PHO84 [YML123C]

8. palmitate transport, cell envelope-cytoplasm
   palmitate (s_3463) <-> palmitate (s_1286)  (cytoplasm)

9. palmitoleate transport, cell envelope-cytoplasm
   palmitoleate (s_3451) <-> palmitoleate (s_1293)  (cytoplasm)

10. stearate transport, cell envelope-cytoplasm
   stearate (s_3464) <-> stearate (s_1449)  (cytoplasm)

11. oleate transport, cell envelope-cytoplasm
   oleate (s_3459) <-> oleate (s_1260)  (cytoplasm)

12. icosanoyl-CoA transport, cell envelope-cytoplasm
   icosanoyl-CoA (s_2861) <-> icosanoyl-CoA (s_2878)  (cytoplasm)

13. docosanoyl-CoA transport, cell envelope-cytoplasm
   docosanoyl-CoA (s_2863) <-> docosanoyl-CoA (s_2880)  (cytoplasm)

14. tetracosanoyl-CoA transport, cell envelope-cytoplasm
   tetracosanoyl-CoA (s_2865) <-> tetracosanoyl-CoA (s_1479)  (cytoplasm)

15. hexacosanoyl-CoA transport, cell envelope-cytoplasm
   hexacosanoyl-CoA (s_2867) <-> hexacosanoyl-CoA (s_0816)  (cytoplasm)

16. 1-phosphatidyl-1D-myo-inositol 4,5-bisphosphate (1-16:0, 2-16:1) transport, cell envelope-cytoplasm
   1-phosphatidyl-1D-myo-inositol 4,5-bisphosphate (1-16:0, 2-16:1) (s_3408) <-> 1-phosphatidyl-1D-myo-inositol 4,5-bisphosphate (1-16:0, 2-16:1) (s_3496)  (cytoplasm)

17. 1-phosphatidyl-1D-myo-inositol 4,5-bisphosphate (1-16:1, 2-16:1) transport, cell envelope-cytoplasm
   1-phosphatidyl-1D-myo-inositol 4,5-bisphosphate (1-16:1, 2-16:1) (s_3409) <-> 1-phosphatidyl-1D-myo-inositol 4,5-bisphosphate (1-16:1, 2-16:1) (s_3499)  (cytoplasm)

18. 1-phosphatidyl-1D-myo-inositol 4,5-bisphosphate (1-18:0, 2-16:1) transport, cell envelope-cytoplasm
   1-phosphatidyl-1D-myo-inositol 4,5-bisphosphate (1-18:0, 2-16:1) (s_3410) <-> 1-phosphatidyl-1D-myo-inositol 4,5-bisphosphate (1-18:0, 2-16:1) (s_3501)  (cytoplasm)

19. 1-phosphatidyl-1D-myo-inositol 4,5-bisphosphate (1-18:1, 2-16:1) transport, cell envelope-cytoplasm
   1-phosphatidyl-1D-myo-inositol 4,5-bisphosphate (1-18:1, 2-16:1) (s_3411) <-> 1-phosphatidyl-1D-myo-inositol 4,5-bisphosphate (1-18:1, 2-16:1) (s_3503)  (cytoplasm)

20. 1-phosphatidyl-1D-myo-inositol 4,5-bisphosphate (1-16:0, 2-18:1) transport, cell envelope-cytoplasm
   1-phosphatidyl-1D-myo-inositol 4,5-bisphosphate (1-16:0, 2-18:1) (s_3412) <-> 1-phosphatidyl-1D-myo-inositol 4,5-bisphosphate (1-16:0, 2-18:1) (s_3505)  (cytoplasm)

21. 1-phosphatidyl-1D-myo-inositol 4,5-bisphosphate (1-16:1, 2-18:1) transport, cell envelope-cytoplasm
   1-phosphatidyl-1D-myo-inositol 4,5-bisphosphate (1-16:1, 2-18:1) (s_3413) <-> 1-phosphatidyl-1D-myo-inositol 4,5-bisphosphate (1-16:1, 2-18:1) (s_3507)  (cytoplasm)

22. 1-phosphatidyl-1D-myo-inositol 4,5-bisphosphate (1-18:0, 2-18:1) transport, cell envelope-cytoplasm
   1-phosphatidyl-1D-myo-inositol 4,5-bisphosphate (1-18:0, 2-18:1) (s_3414) <-> 1-phosphatidyl-1D-myo-inositol 4,5-bisphosphate (1-18:0, 2-18:1) (s_3509)  (cytoplasm)

23. 1-phosphatidyl-1D-myo-inositol 4,5-bisphosphate (1-18:1, 2-18:1) transport, cell envelope-cytoplasm
   1-phosphatidyl-1D-myo-inositol 4,5-bisphosphate (1-18:1, 2-18:1) (s_3415) <-> 1-phosphatidyl-1D-myo-inositol 4,5-bisphosphate (1-18:1, 2-18:1) (s_3511)  (cytoplasm)

24. 1-phosphatidyl-1D-myo-inositol 4-phosphate (1-16:0, 2-16:1) transport, cell envelope-cytoplasm
   1-phosphatidyl-1D-myo-inositol 4-phosphate (1-16:0, 2-16:1) (s_3325) <-> 1-phosphatidyl-1D-myo-inositol 4-phosphate (1-16:0, 2-16:1) (s_3576)  (cytoplasm)

25. 1-phosphatidyl-1D-myo-inositol 4-phosphate (1-16:1, 2-16:1) transport, cell envelope-cytoplasm
   1-phosphatidyl-1D-myo-inositol 4-phosphate (1-16:1, 2-16:1) (s_3327) <-> 1-phosphatidyl-1D-myo-inositol 4-phosphate (1-16:1, 2-16:1) (s_3577)  (cytoplasm)

26. 1-phosphatidyl-1D-myo-inositol 4-phosphate (1-18:0, 2-16:1) transport, cell envelope-cytoplasm
   1-phosphatidyl-1D-myo-inositol 4-phosphate (1-18:0, 2-16:1) (s_3329) <-> 1-phosphatidyl-1D-myo-inositol 4-phosphate (1-18:0, 2-16:1) (s_3578)  (cytoplasm)

27. 1-phosphatidyl-1D-myo-inositol 4-phosphate (1-18:1, 2-16:1) transport, cell envelope-cytoplasm
   1-phosphatidyl-1D-myo-inositol 4-phosphate (1-18:1, 2-16:1) (s_3331) <-> 1-phosphatidyl-1D-myo-inositol 4-phosphate (1-18:1, 2-16:1) (s_3579)  (cytoplasm)

28. 1-phosphatidyl-1D-myo-inositol 4-phosphate (1-16:0, 2-18:1) transport, cell envelope-cytoplasm
   1-phosphatidyl-1D-myo-inositol 4-phosphate (1-16:0, 2-18:1) (s_3333) <-> 1-phosphatidyl-1D-myo-inositol 4-phosphate (1-16:0, 2-18:1) (s_3580)  (cytoplasm)

29. 1-phosphatidyl-1D-myo-inositol 4-phosphate (1-16:1, 2-18:1) transport, cell envelope-cytoplasm
   1-phosphatidyl-1D-myo-inositol 4-phosphate (1-16:1, 2-18:1) (s_3335) <-> 1-phosphatidyl-1D-myo-inositol 4-phosphate (1-16:1, 2-18:1) (s_3581)  (cytoplasm)

30. 1-phosphatidyl-1D-myo-inositol 4-phosphate (1-18:0, 2-18:1) transport, cell envelope-cytoplasm
   1-phosphatidyl-1D-myo-inositol 4-phosphate (1-18:0, 2-18:1) (s_3337) <-> 1-phosphatidyl-1D-myo-inositol 4-phosphate (1-18:0, 2-18:1) (s_3582)  (cytoplasm)

31. 1-phosphatidyl-1D-myo-inositol 4-phosphate (1-18:1, 2-18:1) transport, cell envelope-cytoplasm
   1-phosphatidyl-1D-myo-inositol 4-phosphate (1-18:1, 2-18:1) (s_3339) <-> 1-phosphatidyl-1D-myo-inositol 4-phosphate (1-18:1, 2-18:1) (s_3583)  (cytoplasm)

Subsystem: Transport [c, ce]